Aminobenzoate degradation in Helicobacter cinaedi ATCC BAA-847
Subsystem of Path2Models BMID000000142309, a genome-scale metabolic model of Helicobacter cinaedi ATCC BAA-847. It holds 1 reaction and 1 gene.
The model assigns no subsystems; reactions are grouped by the KEGG pathway of their KEGG reaction, so a group may be only a fragment of its pathway. Arrows are two-way because the pipeline did not curate directions.

1. Benzoyl phosphate phosphohydrolase (MNXR59251_i), EC 3.6.1.7
   H2O + Benzoyl phosphate ⇌ 2 H(+) + benzoate + phosphate  (intracellular)
   Genes: HCBAA847_0694